Purine catabolism in Lachnoclostridium nov ERR1022430
Subsystem of AGORA2 Lachnoclostridium nov ERR1022430, a genome-scale metabolic model of Lachnoclostridium nov ERR1022430, version 2.01. It holds 12 reactions and 29 genes.
Reactions are grouped by the subsystem they have in other AGORA2 strains.

1. 5aizc decarboxylase, EC 4.1.1.21
   5-amino-1-(5-phospho-D-ribosyl)imidazole-4-carboxylate + H+ -> 5-amino-1-(5-phospho-D-ribosyl)imidazole + CO2  (cytoplasm)
   Genes: (unknown gene and ERR1022430.contigs.RAST.CDS.6354) or ERR1022430.contigs.RAST.CDS.6354

2. Adenosine Deaminase, EC 3.5.4.4
   Adenosine + H2O + H+ -> Inosine + Ammonium  (cytoplasm)
   Genes: ERR1022430.contigs.RAST.CDS.4759 or ERR1022430.contigs.RAST.CDS.1363 or ERR1022430.contigs.RAST.CDS.1612

3. Purine-Nucleoside Phosphorylase (Inosine), EC 2.4.2.1, 2.4.2.15
   Inosine + phosphate <-> Hypoxanthine + alpha-D-Ribose 1-phosphate  (cytoplasm)
   Genes: ERR1022430.contigs.RAST.CDS.1179 or ERR1022430.contigs.RAST.CDS.2351 or ERR1022430.contigs.RAST.CDS.2653

4. Purine-Nucleoside Phosphorylase (Deoxyinosine), EC 2.4.2.1, 2.4.2.4
   Deoxyinosine + phosphate <-> 2-Deoxy-D-ribose 1-phosphate + Hypoxanthine  (cytoplasm)
   Genes: ERR1022430.contigs.RAST.CDS.2351 or ERR1022430.contigs.RAST.CDS.2653 or ERR1022430.contigs.RAST.CDS.1179

5. Purine-Nucleoside Phosphorylase (Deoxyadenosine), EC 2.4.2.1
   2-deoxyadenosine + phosphate <-> 2-Deoxy-D-ribose 1-phosphate + Adenine  (cytoplasm)
   Genes: ERR1022430.contigs.RAST.CDS.2653 or ERR1022430.contigs.RAST.CDS.2351 or ERR1022430.contigs.RAST.CDS.1179

6. Purine-Nucleoside Phosphorylase (Deoxyguanosine), EC 2.4.2.1, 2.4.2.4
   Deoxyguanosine + phosphate <-> 2-Deoxy-D-ribose 1-phosphate + Guanine  (cytoplasm)
   Genes: ERR1022430.contigs.RAST.CDS.2351 or ERR1022430.contigs.RAST.CDS.2653 or ERR1022430.contigs.RAST.CDS.1179

7. Guanine Deaminase, EC 3.5.4.3
   Guanine + H2O + H+ -> Ammonium + Xanthine  (cytoplasm)
   Genes: ERR1022430.contigs.RAST.CDS.1296 or ERR1022430.contigs.RAST.CDS.3318

8. xanthine phosphoribosyltransferase, EC 2.4.2.22, 2.4.2.8
   5-Phospho-alpha-D-ribose 1-diphosphate + Xanthine -> Diphosphate + Xanthosine 5-phosphate  (cytoplasm)
   Genes: ERR1022430.contigs.RAST.CDS.1415 or ERR1022430.contigs.RAST.CDS.1446

9. Xanthine:NAD+ Oxidoreductase, EC 1.17.1.4
   H2O + NAD+ + Xanthine -> H+ + NADH + Urate  (cytoplasm)
   Genes: ERR1022430.contigs.RAST.CDS.2639 or ((ERR1022430.contigs.RAST.CDS.1254 or ERR1022430.contigs.RAST.CDS.4411 or ERR1022430.contigs.RAST.CDS.1294 or ERR1022430.contigs.RAST.CDS.2640) and (ERR1022430.contigs.RAST.CDS.2641 or ERR1022430.contigs.RAST.CDS.1254 or ERR1022430.contigs.RAST.CDS.4410 or ERR1022430.contigs.RAST.CDS.1292) and (ERR1022430.contigs.RAST.CDS.1293 or ERR1022430.contigs.RAST.CDS.4409))

10. Purine-Nucleoside Phosphorylase (Guanosine), EC 2.4.2.1, 2.4.2.15
   Guanosine + phosphate <-> Guanine + alpha-D-Ribose 1-phosphate  (cytoplasm)
   Genes: ERR1022430.contigs.RAST.CDS.1179 or ERR1022430.contigs.RAST.CDS.2653 or ERR1022430.contigs.RAST.CDS.2351

11. adenosine hydrolase, EC 3.2.2.8
   Adenosine + H2O -> Adenine + D-ribose  (cytoplasm)
   Genes: ERR1022430.contigs.RAST.CDS.5424 or ERR1022430.contigs.RAST.CDS.3924 or ERR1022430.contigs.RAST.CDS.4219 or ERR1022430.contigs.RAST.CDS.4207 or ERR1022430.contigs.RAST.CDS.4234 or ERR1022430.contigs.RAST.CDS.5425

12. 5-Nucleotidase (IMP), EC 3.1.3.5, 3.1.3.99
   H2O + IMP -> Inosine + phosphate  (cytoplasm)
   Genes: ERR1022430.contigs.RAST.CDS.2576 or ERR1022430.contigs.RAST.CDS.4851